Lactobacillus delbrueckii subsp. delbrueckii strain TUA4408L (Tjmoutinho/Lactobacillus): Naphthalene degradation
Organism: Lactobacillus delbrueckii subsp. delbrueckii
7 reactions and 4 genes.
The model file names no subsystems; reactions are grouped by the subsystem or pathway that their identifiers have in BiGG, VMH, KEGG or MetaCyc, so a group may be only a fragment of its pathway.

1. rxn04723, EC 1.2.1.-
   H2O + NAD + 3-Methylsalicylaldehyde <=> NADH + 2 H+ + 3-Methylsalicylate  (cytosol)
   Genes: 83684_._7_._peg_._253

2. (2-naphthyl)methanol:NAD+ oxidoreductase, EC 1.1.1.1
   NAD + (2-Naphthyl)methanol <=> NADH + H+ + 2-Naphthaldehyde  (cytosol)
   Genes: 83684_._7_._peg_._1917 or 83684_._7_._peg_._2017 or 83684_._7_._peg_._595

3. rxn04737, EC 1.2.1.-
   H2O + NAD + 2-Naphthaldehyde <=> NADH + 2 H+ + 2-Naphthoic acid  (cytosol)
   Genes: 83684_._7_._peg_._253

4. salicylaldehyde:NAD+ oxidoreductase, EC 1.2.1.-, 1.2.1.65
   H2O + NAD + Salicylaldehyde <=> NADH + 2 H+ + SALC  (cytosol)
   Genes: 83684_._7_._peg_._253

5. 1-hydroxymethylnaphthalene:NAD+ oxidoreductase, EC 1.1.1.1
   NAD + 1-Naphthalenemethanol <=> NADH + H+ + 1-Naphthaldehyde  (cytosol)
   Genes: 83684_._7_._peg_._1917 or 83684_._7_._peg_._2017 or 83684_._7_._peg_._595

6. rxn04727, EC 1.2.1.-
   H2O + NAD + 1-Naphthaldehyde <=> NADH + 2 H+ + 1-Naphthoic acid  (cytosol)
   Genes: 83684_._7_._peg_._253

7. rxn04744, EC 1.2.1.-
   H2O + NAD + 4-Hydroxymethylsalicylaldehyde <=> NADH + 2 H+ + 4-Hydroxymethylsalicylate  (cytosol)
   Genes: 83684_._7_._peg_._253